One subsystem of HS (PaulineGHG/aucomana), a genome-scale metabolic model of an organism or community that the file does not name: 4 reactions and 6 genes.

reaction | equation | compartment | EC | gene rule | PMID
sn-Glycerol-3-phosphate:NAD+ 2-oxidoreductase | glycerone phosphate + NAD(P)H + H+ → sn-glycerol 3-phosphate + NAD(P)+ | cytosol | - | CP000802_1_3822 | -
glycerol-3-phosphate acyltransferase | an acyl-CoA + sn-glycerol 3-phosphate → a 1-acyl-sn-glycerol 3-phosphate + CoA | cytosol | - | CP000802_1_4281 | -
1-acyl-sn-glycerol-3-phosphate acyltransferase | an acyl-CoA + a 1-acyl-sn-glycerol 3-phosphate → a 1,2-diacyl-sn-glycerol 3-phosphate + CoA | cytosol | - | (CP000802_1_4086) or (CP000802_1_3193) | -
phosphatidate cytidylyltransferase | H+ + CTP + a 1,2-diacyl-sn-glycerol 3-phosphate → diphosphate + a CDP-diacylglycerol | cytosol | - | (CP000802_1_0178) or (CP000802_1_1487) | -

Genes: CP000802_1_0178, CP000802_1_1487, CP000802_1_3822, CP000802_1_4281, CP000802_1_4086, CP000802_1_3193

Subsystem: CDP-diacylglycerol biosynthesis I